Nitrotoluene degradation - Escherichia coli O111:H- 11128 (EHEC)
KEGG pathway eoi00633
Organism: Escherichia coli O111:H- 11128 (EHEC) (Prokaryotes > Bacteria > Enterobacteria > Escherichia)
Projected from a reference pathway through KEGG orthologs, so not all of it need apply to this organism.
Class: Metabolism > Xenobiotics biodegradation and metabolism

## Reactions
- Trinitrotoluene => 4-Hydroxylamino-2,6-dinitrotoluene. Trinitrotoluene + 2 NADPH + 2 H+ <=> 4-Hydroxylamino-2,6-dinitrotoluene + 2 NADP+ + H2O (R08014, EC 1.-.-.-). Catalysed by nitroreductase: nfsA (ECO111_0920); nitroreductase / dihydropteridine reductase: nfnB (ECO111_0605); N-ethylmaleimide reductase: nemA (ECO111_2120).
- 2,4-Diamino-6-nitrotoluene <=> 2,4-Diamino-6-hydroxylaminotoluene (R08034, EC 1.12.99.6). Catalysed by hydrogenase large subunit: hyaB (ECO111_1084), hybC (ECO111_3824); hydrogenase small subunit: hyaA (ECO111_1083), hybO (ECO111_3827).
- Trinitrotoluene => 4-Hydroxylamino-2,6-dinitrotoluene. Trinitrotoluene + 2 NADH + 2 H+ <=> 4-Hydroxylamino-2,6-dinitrotoluene + 2 NAD+ + H2O (R08017, EC 1.-.-.-). Catalysed by nitroreductase: nfsA; nitroreductase / dihydropteridine reductase: nfnB; N-ethylmaleimide reductase: nemA.
- Trinitrotoluene => 2-Hydroxylamino-4,6-dinitrotoluene. Trinitrotoluene + 2 NADH + 2 H+ <=> 2-Hydroxylamino-4,6-dinitrotoluene + 2 NAD+ + H2O (R08042, EC 1.-.-.-). Catalysed by nitroreductase: nfsA; nitroreductase / dihydropteridine reductase: nfnB; N-ethylmaleimide reductase: nemA.
